One subsystem of CH8-bin.7 (IdunBurgos/Enrichment_cultures_GEM_analysis), a genome-scale metabolic model of an organism or community that the file does not name: 5 reactions and 1 gene.
The model file names no subsystems; reactions are grouped by the subsystem or pathway that their identifiers have in BiGG, VMH, KEGG or MetaCyc, so a group may be only a fragment of its pathway.

- ATP + CoA + Hexadecanoate (n-C16:0) -> AMP + Palmitoyl-CoA (n-C16:0CoA) + Diphosphate in the cytosol. Fatty acid  CoA ligase  hexadecanoate (EC 6.2.1.3), encoded by gene1050.
- ATP + CoA + Hexadecenoate (n-C16:1) -> AMP + Hexadecenoyl-CoA (n-C16:1CoA) + Diphosphate in the cytosol. Fatty acid  CoA ligase  hexadecenoate, encoded by gene1050.
- ATP + CoA + Octadecanoate (n-C18:0) -> AMP + Diphosphate + Stearoyl-CoA (n-C18:0CoA) in the cytosol. Fatty acid  CoA ligase  octadecanoate (EC 6.2.1.3), encoded by gene1050.
- ATP + CoA + Octadecenoate (n-C18:1) -> AMP + Octadecenoyl-CoA (n-C18:1CoA) + Diphosphate in the cytosol. Fatty acid  CoA ligase  octadecenoate, encoded by gene1050.
- ATP + CoA + Octanoate (n-C8:0) -> AMP + Octanoyl-CoA (n-C8:0CoA) + Diphosphate in the cytosol. Fatty-acid--CoA ligase (octanoate) (EC 6.2.1.3), encoded by gene1050.

Subsystem: Fatty acid activation